One subsystem of 997 (emmaatlls/git_repository_emma), a genome-scale metabolic model of an organism or community that the file does not name: 3 reactions and 2 genes.
The model file names no subsystems; reactions are grouped by the subsystem or pathway that their identifiers have in BiGG, VMH, KEGG or MetaCyc, so a group may be only a fragment of its pathway.

- H2O + Diphosphate → 2 Phosphate + H+ in the cytosol. Inorganic diphosphatase, encoded by HOBPFJ_03087.
- 47 GDP + Polyphosphate 50 → 47 GTP + Inorganic triphosphate in the cytosol. Polyphosphate utilization  GDP dependent, encoded by HOBPFJ_03578.
- 47 ATP + Inorganic triphosphate ⇌ 47 ADP + Polyphosphate 50 in the cytosol. Polyphosphate kinase  PolyP synthesis, encoded by HOBPFJ_03578.

Genes: HOBPFJ_03087, HOBPFJ_03578

Subsystem: Inorganic polyphosphates metabolism